Metabolic pathways - Billgrantia antri (part 7 of 10)
KEGG pathway hsv01100
Organism: Billgrantia antri (Prokaryotes > Bacteria > other Gammaproteobacteria > Billgrantia)
Projected from a reference pathway through KEGG orthologs, so not all of it need apply to this organism.

Further reactions:
- UDP-N-acetyl-alpha-D-glucosamine <=> UDP-2-acetamido-4-dehydro-2,6-dideoxyglucose. UDP-N-acetyl-alpha-D-glucosamine <=> UDP-2-acetamido-4-dehydro-2,6-dideoxyglucose + H2O (R10266, EC 4.2.1.135). Catalysed by UDP-N-acetylglucosamine 4,6-dehydratase: HNO53_00775, HNO53_09865.
- 2-trans,6-trans-Farnesal <=> Farnesoic acid. 2-trans,6-trans-Farnesal + NAD+ + H2O <=> Farnesoic acid + NADH + H+ (R08146, EC 1.2.1.3). Catalysed by aldehyde dehydrogenase (NAD+): HNO53_09495, HNO53_21125.
- 3-Ureidopropionate <=> beta-Alanine. 3-Ureidopropionate + H2O <=> beta-Alanine + CO2 + Ammonia (R00905, EC 3.5.1.6). Catalysed by beta-ureidopropionase / N-carbamoyl-L-amino-acid hydrolase: HNO53_14000.
- (R)-3-Ureidoisobutyrate <=> (R)-3-Amino-2-methylpropanoate. (R)-3-Ureidoisobutyrate + H2O <=> (R)-3-Amino-2-methylpropanoate + CO2 + Ammonia (R04666, EC 3.5.1.6). Catalysed by beta-ureidopropionase / N-carbamoyl-L-amino-acid hydrolase: HNO53_14000.
- (S)-Malate <=> Glyoxylate. (S)-Malate + CoA <=> Acetyl-CoA + H2O + Glyoxylate (R00472, EC 2.3.3.9). Catalysed by malate synthase: HNO53_20380.
- 5-Hydroxyisourate <=> 5-Hydroxy-2-oxo-4-ureido-2,5-dihydro-1H-imidazole-5-carboxylate. 5-Hydroxyisourate + H2O <=> 5-Hydroxy-2-oxo-4-ureido-2,5-dihydro-1H-imidazole-5-carboxylate (R06601, EC 3.5.2.17). Catalysed by 5-hydroxyisourate hydrolase: uraH (HNO53_16795).
- (S)-Allantoin <=> Allantoate. (S)-Allantoin + H2O <=> Allantoate (R02425, EC 3.5.2.5). Catalysed by allantoinase: puuE (HNO53_16765).
- L-Threonine <=> 2-Oxobutanoate. L-Threonine <=> 2-Oxobutanoate + Ammonia (R00996, EC 4.3.1.19). Catalysed by threonine dehydratase: ilvA, HNO53_08930, eutB.
- Ammonia <=> L-Glutamine. ATP + L-Glutamate + Ammonia <=> ADP + Orthophosphate + L-Glutamine (R00253, EC 6.3.1.2). Catalysed by glutamine synthetase: glnA (HNO53_01630), HNO53_14040, HNO53_14075, HNO53_17070.
- (2R)-3-Sulfolactate <=> 3-Sulfopyruvate. (2R)-3-Sulfolactate + NAD+ <=> 3-Sulfopyruvate + NADH + H+ (R07136, EC 1.1.1.37). Catalysed by malate dehydrogenase: HNO53_15590.
- Acetoacetate <=> (R)-3-Hydroxybutanoate. (R)-3-Hydroxybutanoate + NAD+ <=> Acetoacetate + NADH + H+ (R01361, EC 1.1.1.30). Catalysed by 3-hydroxybutyrate dehydrogenase: HNO53_09930, HNO53_18240.
- 4'-Dephosphorylated 1-PEtN-KDO-lipid A <=> H. pylori KDO-lipid A. 4'-Dephosphorylated 1-PEtN-KDO-lipid A + H2O <=> H. pylori KDO-lipid A + (R)-3-(Tetradecanoyloxy)hexadecanoic acid (R12204, EC 3.1.1.-). Catalysed by lipid A 3-O-deacylase: HNO53_07065.
- 3-Aminopropanal <=> beta-Alanine. 3-Aminopropanal + NAD+ + H2O <=> beta-Alanine + NADH + H+ (R00904, EC 1.2.1.3). Catalysed by aldehyde dehydrogenase (NAD+): HNO53_09495, HNO53_21125.
- 8-Amino-7-(carboxyamino)nonanoate <=> Dethiobiotin. 8-Amino-7-(carboxyamino)nonanoate + ATP <=> Dethiobiotin + ADP + Orthophosphate (R12934, EC 6.3.3.3). Catalysed by dethiobiotin synthetase: bioD.
- CDP-4-dehydro-6-deoxy-D-glucose <=> CDP-4-dehydro-3,6-dideoxy-D-glucose. CDP-4-dehydro-3,6-dideoxy-D-glucose + NAD+ + H2O <=> CDP-4-dehydro-6-deoxy-D-glucose + NADH + H+ (R03391, EC 1.17.1.1). Catalysed by CDP-4-dehydro-6-deoxyglucose reductase, E3: HNO53_02505.
- CDP-4-dehydro-6-deoxy-D-glucose <=> CDP-4-dehydro-3,6-dideoxy-D-glucose. CDP-4-dehydro-3,6-dideoxy-D-glucose + NADP+ + H2O <=> CDP-4-dehydro-6-deoxy-D-glucose + NADPH + H+ (R03392, EC 1.17.1.1). Catalysed by CDP-4-dehydro-6-deoxyglucose reductase, E3: HNO53_02505.
- L-Histidine <=> Hercynine. L-Histidine + 3 S-Adenosyl-L-methionine + H+ <=> Hercynine + 3 S-Adenosyl-L-homocysteine (R01169, EC 2.1.1.44). Catalysed by L-histidine Nalpha-methyltransferase: egtD (HNO53_07830).
- S-Adenosyl-L-homocysteine <=> L-Homocysteine. S-Adenosyl-L-homocysteine + H2O <=> Adenosine + L-Homocysteine (R00192, EC 3.13.2.1). Catalysed by adenosylhomocysteinase: HNO53_01795.
- 1D-myo-Inositol 3-phosphate <=> myo-Inositol. 1D-myo-Inositol 3-phosphate + H2O <=> myo-Inositol + Orthophosphate (R01187, EC 3.1.3.25). Catalysed by myo-inositol-1(or 4)-monophosphatase: HNO53_09920, HNO53_17950.
- L-Arginine <=> Agmatine. L-Arginine <=> Agmatine + CO2 (R00566, EC 4.1.1.19). Catalysed by arginine decarboxylase: speA (HNO53_19655).
- N4-Acetylaminobutanal <=> 4-Acetamidobutanoate. N4-Acetylaminobutanal + NAD+ + H2O <=> 4-Acetamidobutanoate + NADH + H+ (R05050, EC 1.2.1.3). Catalysed by aldehyde dehydrogenase (NAD+): HNO53_09495, HNO53_21125.
- (S)-Malate <=> Pyruvate + CO2. (S)-Malate + NADP+ <=> Pyruvate + CO2 + NADPH + H+ (R00216, EC 1.1.1.40). Catalysed by malate dehydrogenase (oxaloacetate-decarboxylating)(NADP+): HNO53_02615.
- Sulfate <=> Adenylyl sulfate. ATP + Sulfate <=> Diphosphate + Adenylyl sulfate (R00529, EC 2.7.7.4). Catalysed by sulfate adenylyltransferase subunit 1: cysN (HNO53_15465); sulfate adenylyltransferase subunit 2: cysD (HNO53_15470).
- 3'-Phosphoadenylyl sulfate <=> Sulfite. Thioredoxin + 3'-Phosphoadenylyl sulfate <=> Thioredoxin disulfide + Sulfite + Adenosine 3',5'-bisphosphate (R02021, EC 1.8.4.8). Catalysed by phosphoadenosine phosphosulfate reductase: HNO53_14850.
- Sulfite <=> Hydrogen sulfide. Hydrogen sulfide + 3 NADP+ + 3 H2O <=> Sulfite + 3 NADPH + 3 H+ (R00858, EC 1.8.1.2). Catalysed by sulfite reductase (NADPH) hemoprotein beta-component: HNO53_10275.
- D-Galactose <=> alpha-D-Galactose (R10619, EC 5.1.3.3). Catalysed by aldose 1-epimerase: HNO53_06475, HNO53_06555.
- sn-Glycerol 3-phosphate <=> 1-Acyl-sn-glycerol 3-phosphate. sn-Glycerol 3-phosphate + Acyl-CoA <=> 1-Acyl-sn-glycerol 3-phosphate + CoA (R00851, EC 2.3.1.15). Catalysed by glycerol-3-phosphate O-acyltransferase: plsB (HNO53_04285).
- 1-Acyl-sn-glycerol 3-phosphate <=> Phosphatidate. Phosphatidate + CoA <=> 1-Acyl-sn-glycerol 3-phosphate + Acyl-CoA (R02241, EC 2.3.1.51). Catalysed by 1-acyl-sn-glycerol-3-phosphate acyltransferase: HNO53_18500.
- dTDP-4-dehydro-beta-L-rhamnose <=> dTDP-L-rhamnose. dTDP-L-rhamnose + NADP+ <=> dTDP-4-dehydro-beta-L-rhamnose + NADPH + H+ (R02777, EC 1.1.1.133). Catalysed by dTDP-4-dehydrorhamnose reductase: HNO53_18505.
- (S)-1-Pyrroline-5-carboxylate <=> L-Proline. L-Proline + NAD+ <=> (S)-1-Pyrroline-5-carboxylate + NADH + H+ (R01248, EC 1.5.1.2). Catalysed by pyrroline-5-carboxylate reductase: HNO53_19840.
- Canthaxanthin <=> Phoenicoxanthin. Canthaxanthin + 2 Reduced ferredoxin + H+ + Oxygen <=> Phoenicoxanthin + 2 Oxidized ferredoxin + H2O (R07568, EC 1.14.15.24). Catalysed by beta-carotene 3-hydroxylase: HNO53_17320.
- Phoenicoxanthin <=> Astaxanthin. Phoenicoxanthin + 2 Reduced ferredoxin + H+ + Oxygen <=> Astaxanthin + 2 Oxidized ferredoxin + H2O (R07572, EC 1.14.15.24). Catalysed by beta-carotene 3-hydroxylase: HNO53_17320.
- Prephenate <=> 3-(4-Hydroxyphenyl)pyruvate. Prephenate + NAD+ <=> 3-(4-Hydroxyphenyl)pyruvate + CO2 + NADH + H+ (R01728, EC 1.3.1.12). Catalysed by cyclohexadieny/prephenate dehydrogenase / 3-phosphoshikimate 1-carboxyvinyltransferase: HNO53_09115.
- L-Arogenate <=> L-Tyrosine. L-Arogenate + NAD+ <=> L-Tyrosine + CO2 + NADH + H+ (R00732, EC 1.3.1.43). Catalysed by cyclohexadieny/prephenate dehydrogenase / 3-phosphoshikimate 1-carboxyvinyltransferase: HNO53_09115.
- Siroheme <=> 12,18-Didecarboxysiroheme. Siroheme <=> 12,18-Didecarboxysiroheme + 2 CO2 (R12000, EC 4.1.1.111). Catalysed by siroheme decarboxylase: HNO53_00930, HNO53_00935, HNO53_00940, HNO53_00945.
- L-Ornithine <=> D-Ornithine (R00672, EC 5.1.1.10). Catalysed by amino-acid racemase: HNO53_03605.
- L-Arogenate <=> L-Phenylalanine. L-Arogenate <=> L-Phenylalanine + H2O + CO2 (R00691, EC 4.2.1.51). Catalysed by chorismate mutase / prephenate dehydratase: pheA.
- Nitrite <=> Ammonia. Ammonia + 3 NADP+ + 2 H2O <=> Nitrite + 3 NADPH + 3 H+ (R00789, EC 1.7.1.4). Catalysed by nitrite reductase [NAD(P)H] large subunit: HNO53_06175.
- Methanol <=> Formaldehyde. Methanol + 2 Ferricytochrome cL <=> Formaldehyde + 2 Ferrocytochrome cL + 2 H+ (R01146, EC 1.1.2.10). Catalysed by lanthanide-dependent methanol dehydrogenase: HNO53_18995.
- Starch <=> D-Glucose 1-phosphate. Starch + Orthophosphate <=> Amylose + D-Glucose 1-phosphate (R02111, EC 2.4.1.1). Catalysed by 4-alpha-glucanotransferase: malQ (HNO53_16240).
- D-Glucose 1-phosphate <=> D-Glucose 6-phosphate (R08639, EC 5.4.2.2). Catalysed by phosphomannomutase / phosphoglucomutase: HNO53_02265, HNO53_09300.
- Thiosulfate <=> Tetrathionate. 2 Thiosulfate + 2 Ferricytochrome c <=> Tetrathionate + 2 Ferrocytochrome c (R00029, EC 1.8.2.2). Catalysed by thiosulfate dehydrogenase: HNO53_15825.
- Hexadecanoic acid <=> Palmitoyl-CoA. ATP + Hexadecanoic acid + CoA <=> AMP + Palmitoyl-CoA + Diphosphate (R01280, EC 6.2.1.3). Catalysed by long-chain-fatty-acid---CoA ligase: HNO53_08000.
- Ubiquinone + NADH + H+ => Ubiquinol + NAD+. Ubiquinone + NADH + H+ + 4 H+ <=> Ubiquinol + NAD+ + 4 H+ (R11945, EC 7.1.1.2). Catalysed by NADH-quinone oxidoreductase subunit A: HNO53_04520; NADH-quinone oxidoreductase subunit H: HNO53_04530; NADH-quinone oxidoreductase subunit J: HNO53_04535; NADH-quinone oxidoreductase subunit L: HNO53_04545; NADH-quinone oxidoreductase subunit M: HNO53_04550; NADH-quinone oxidoreductase subunit N: HNO53_04555; NAD(P)H-quinone oxidoreductase subunit 4L: nuoK (HNO53_04540).
- D-Ribose 5-phosphate <=> 5-Phospho-alpha-D-ribose 1-diphosphate. ATP + D-Ribose 5-phosphate <=> AMP + 5-Phospho-alpha-D-ribose 1-diphosphate (R01049, EC 2.7.6.1). Catalysed by ribose-phosphate pyrophosphokinase: HNO53_14125, HNO53_14645.
- Thiosulfate <=> Sulfate. Thiosulfate + 5 H2O + 8 Ferricytochrome c <=> 2 Sulfate + 8 Ferrocytochrome c + 10 H+ (R10151). Catalysed by sulfur-oxidizing protein SoxY: HNO53_16505.
- Hydrogen sulfide <=> Sulfur. Hydrogen sulfide + 2 Ferricytochrome c <=> Sulfur + 2 Ferrocytochrome c + 2 H+ (R09499, EC 1.8.2.3). Catalysed by sulfide dehydrogenase [flavocytochrome c] flavoprotein chain: HNO53_16665; cytochrome subunit of sulfide dehydrogenase: HNO53_16660.
- 2-Oxoadipate <=> Glutaryl-CoA. 2-Oxoadipate + CoA + NAD+ <=> Glutaryl-CoA + CO2 + NADH + H+ (R01933, EC 1.2.1.-). Catalysed by dihydrolipoyl dehydrogenase: HNO53_03415, lpdA; 2-oxoglutarate dehydrogenase E2 component (dihydrolipoamide succinyltransferase): odhB.
- Malonyl-[acyl-carrier protein] + Hexadecanoyl-[acp] <=> 3-Oxostearoyl-[acp]. Hexadecanoyl-[acp] + Malonyl-[acyl-carrier protein] <=> 3-Oxostearoyl-[acp] + Acyl-carrier protein + CO2 (R07762, EC 2.3.1.179, 2.3.1.41). Catalysed by 3-oxoacyl-[acyl-carrier-protein] synthase I: fabB; 3-oxoacyl-[acyl-carrier-protein] synthase II: fabF.
- 3-Oxostearoyl-[acp] <=> (3R)-3-Hydroxyoctadecanoyl-[acyl-carrier protein]. 3-Oxostearoyl-[acp] + NADPH + H+ <=> (3R)-3-Hydroxyoctadecanoyl-[acyl-carrier protein] + NADP+ (R07763, EC 1.1.1.100). Catalysed by 3-oxoacyl-[acyl-carrier protein] reductase: HNO53_01485, HNO53_03810, fabG, HNO53_09545, HNO53_11775.
- (3R)-3-Hydroxyoctadecanoyl-[acyl-carrier protein] <=> (2E)-Octadecenoyl-[acp]. (3R)-3-Hydroxyoctadecanoyl-[acyl-carrier protein] <=> (2E)-Octadecenoyl-[acp] + H2O (R07764, EC 2.3.1.-, 4.2.1.-). Catalysed by 3-hydroxyacyl-[acyl-carrier-protein] dehydratase: fabZ.
- Retinol <=> Retinal. Retinol + NAD+ <=> Retinal + NADH + H+ (R02124, EC 1.1.1.1). Catalysed by alcohol dehydrogenase: HNO53_03560; S-(hydroxymethyl)glutathione dehydrogenase / alcohol dehydrogenase: HNO53_04940, HNO53_19030; alcohol dehydrogenase, propanol-preferring: HNO53_03560, HNO53_14425, adhP (HNO53_16485).
- Links beta-Carotene and Zeaxanthin. beta-Carotene + 4 Reduced ferredoxin + 2 H+ + 2 Oxygen <=> Zeaxanthin + 4 Oxidized ferredoxin + 2 H2O (R09747, EC 1.14.15.24). Catalysed by beta-carotene 3-hydroxylase: HNO53_17320.
- CoA <=> Acyl-carrier protein. CoA + Apo-[acyl-carrier protein] <=> Adenosine 3',5'-bisphosphate + Acyl-carrier protein (R01625, EC 2.7.8.7). Catalysed by enterobactin synthetase component D / holo-[acyl-carrier protein] synthase: HNO53_14905.
- Acyl-carrier protein <=> Pantetheine 4'-phosphate. Acyl-carrier protein + H2O <=> Pantetheine 4'-phosphate + Apo-[acyl-carrier protein] (R01623, EC 3.1.4.14). Catalysed by acyl carrier protein phosphodiesterase: HNO53_10345.
- Pantetheine 4'-phosphate <=> Dephospho-CoA. Dephospho-CoA + H2O <=> Pantetheine 4'-phosphate + AMP (R03036, EC 3.6.1.9). Catalysed by nucleoside triphosphate diphosphatase: mazG (HNO53_08590).
- Acetyl-CoA <=> Malonyl-CoA. Malonyl-CoA <=> Acetyl-CoA + CO2 (R00233, EC 4.1.1.9). Catalysed by malonyl-CoA decarboxylase: HNO53_17225.
- Butanoyl-CoA <=> Acetoacetyl-CoA. Butanoyl-CoA + Acetoacetate <=> Butanoic acid + Acetoacetyl-CoA (R01365, EC 2.8.3.9). Catalysed by acetate CoA/acetoacetate CoA-transferase alpha subunit: HNO53_07930.
- Acetoacetyl-CoA <=> Acetoacetate. Succinyl-CoA + Acetoacetate <=> Succinate + Acetoacetyl-CoA (R00410, EC 2.8.3.5). Catalysed by 3-oxoacid CoA-transferase subunit A: HNO53_09900; 3-oxoacid CoA-transferase subunit B: HNO53_07925, HNO53_09905.
- Acetoacetyl-CoA <=> Acetoacetate. Acetoacetyl-CoA + Acetate <=> Acetoacetate + Acetyl-CoA (R01359, EC 2.8.3.8). Catalysed by acetate CoA/acetoacetate CoA-transferase alpha subunit: HNO53_07930.
- Acetoacetyl-CoA <=> (S)-3-Hydroxybutanoyl-CoA. (S)-3-Hydroxybutanoyl-CoA + NADP+ <=> Acetoacetyl-CoA + NADPH + H+ (R01976, EC 1.1.1.157). Catalysed by 3-hydroxybutyryl-CoA dehydrogenase: HNO53_06745, HNO53_10575.
- (S)-3-Hydroxybutanoyl-CoA <=> (R)-3-Hydroxybutanoyl-CoA (R03276, EC 5.1.2.3). Catalysed by 3-hydroxyacyl-CoA dehydrogenase / enoyl-CoA hydratase / 3-hydroxybutyryl-CoA epimerase / enoyl-CoA isomerase: fadB.
- (R)-3-Hydroxybutanoyl-CoA <=> Poly-beta-hydroxybutyrate. n (R)-3-Hydroxybutanoyl-CoA <=> Poly-beta-hydroxybutyrate + n CoA (R04254, EC 2.3.1.304). Catalysed by poly[(R)-3-hydroxyalkanoate] polymerase subunit PhaC: HNO53_06060, phaC (HNO53_15030).
- Crotonoyl-CoA <=> Butanoyl-CoA. Butanoyl-CoA + NAD+ <=> Crotonoyl-CoA + NADH + H+ (R01171, EC 1.3.1.44). Catalysed by enoyl-[acyl-carrier protein] reductase / trans-2-enoyl-CoA reductase (NAD+): HNO53_17875.
- 3-Oxopropanoate <=> beta-Alanine. L-Alanine + 3-Oxopropanoate <=> Pyruvate + beta-Alanine (R00907, EC 2.6.1.18). Catalysed by beta-alanine--pyruvate transaminase: HNO53_11325.
- 3-Oxopropanoate <=> beta-Alanine. beta-Alanine + 2-Oxoglutarate <=> 3-Oxopropanoate + L-Glutamate (R00908, EC 2.6.1.19). Catalysed by 4-aminobutyrate aminotransferase: gabT.
- Propanoyl-CoA <=> Propanoyl phosphate. Propanoyl-CoA + Orthophosphate <=> Propanoyl phosphate + CoA (R00921, EC 2.3.1.8). Catalysed by phosphate acetyltransferase: HNO53_08900; phosphate acetyltransferase: pta.
- Methylmalonate <=> (R)-Methylmalonyl-CoA. Methylmalonate + CoA + ATP <=> (R)-Methylmalonyl-CoA + AMP + Diphosphate (R03383, EC 6.2.1.-). Catalysed by malonyl-CoA/methylmalonyl-CoA synthetase: HNO53_17230.
- Propanoyl-CoA <=> 2-Methylacetoacetyl-CoA. Propanoyl-CoA + Acetyl-CoA <=> CoA + 2-Methylacetoacetyl-CoA (R00927, EC 2.3.1.16). Catalysed by acetyl-CoA acyltransferase: HNO53_07915, fadA.
- Propanoyl-CoA <=> Enzyme N6-(S-propyldihydrolipoyl)lysine. Propanoyl-CoA + Enzyme N6-(dihydrolipoyl)lysine <=> CoA + Enzyme N6-(S-propyldihydrolipoyl)lysine (R10998, EC 2.3.1.168). Catalysed by 2-oxoisovalerate dehydrogenase E2 component (dihydrolipoyl transacylase): HNO53_10665.
- L-Glutamate <=> L-Glutamine. L-Glutamine + H2O <=> L-Glutamate + Ammonia (R00256, EC 3.5.1.2, 6.3.5.5). Catalysed by glutaminase: glsB (HNO53_21050); carbamoyl-phosphate synthase large subunit: carB; carbamoyl-phosphate synthase small subunit: carA.
- 2-Oxoglutaramate <=> 2-Oxoglutarate. 2-Oxoglutaramate + H2O <=> 2-Oxoglutarate + Ammonia (R00269, EC 3.5.1.3). Catalysed by omega-amidase: HNO53_10500.
- L-Glutamate <=> D-Glutamate (R00260, EC 5.1.1.3). Catalysed by glutamate racemase: HNO53_07540.
- 2-Oxoglutarate <=> L-Glutamate. 2 L-Glutamate + NADP+ <=> L-Glutamine + 2-Oxoglutarate + NADPH + H+ (R00114, EC 1.4.1.13). Catalysed by glutamate synthase (NADPH) large chain: gltB; glutamate synthase (NADPH) small chain: HNO53_02670.
- L-Glutamate <=> (S)-1-Pyrroline-5-carboxylate. (S)-1-Pyrroline-5-carboxylate + NAD+ + 2 H2O <=> L-Glutamate + NADH + H+ (R00707, EC 1.2.1.88). Catalysed by RHH-type transcriptional regulator, proline utilization regulon repressor / proline dehydrogenase / delta 1-pyrroline-5-carboxylate dehydrogenase: putA.
- 2-Oxoglutarate <=> L-Glutamate. L-Glutamate + NAD+ + H2O <=> 2-Oxoglutarate + Ammonia + NADH + H+ (R00243, EC 1.4.1.2). Catalysed by glutamate dehydrogenase: HNO53_07550.
- Glyoxylate <=> 2-Hydroxy-3-oxopropanoate. 2 Glyoxylate <=> 2-Hydroxy-3-oxopropanoate + CO2 (R00013, EC 4.1.1.47). Catalysed by tartronate-semialdehyde synthase: gcl (HNO53_16750).
- Glyoxylate <=> Glycolate. Glycolate + NADP+ <=> Glyoxylate + NADPH + H+ (R00465, EC 1.1.1.79). Catalysed by glyoxylate/hydroxypyruvate reductase: HNO53_16365.
- (4R)-4-Hydroxy-2-oxoglutarate <=> L-erythro-4-Hydroxyglutamate. L-erythro-4-Hydroxyglutamate + 2-Oxoglutarate <=> (4R)-4-Hydroxy-2-oxoglutarate + L-Glutamate (R05052, EC 2.6.1.1). Catalysed by aspartate aminotransferase: HNO53_13150.
- L-erythro-4-Hydroxyglutamate <=> L-1-Pyrroline-3-hydroxy-5-carboxylate. L-1-Pyrroline-3-hydroxy-5-carboxylate + NAD+ + 2 H2O <=> L-erythro-4-Hydroxyglutamate + NADH + H+ (R04444, EC 1.2.1.88). Catalysed by RHH-type transcriptional regulator, proline utilization regulon repressor / proline dehydrogenase / delta 1-pyrroline-5-carboxylate dehydrogenase: putA.
- L-erythro-4-Hydroxyglutamate <=> L-1-Pyrroline-3-hydroxy-5-carboxylate. L-1-Pyrroline-3-hydroxy-5-carboxylate + NADP+ + 2 H2O <=> L-erythro-4-Hydroxyglutamate + NADPH + H+ (R04445, EC 1.2.1.88). Catalysed by RHH-type transcriptional regulator, proline utilization regulon repressor / proline dehydrogenase / delta 1-pyrroline-5-carboxylate dehydrogenase: putA.
- L-erythro-4-Hydroxyglutamate <=> L-4-Hydroxyglutamate semialdehyde. L-erythro-4-Hydroxyglutamate + NADH + H+ <=> L-4-Hydroxyglutamate semialdehyde + NAD+ + H2O (R05051, EC 1.2.1.88). Catalysed by RHH-type transcriptional regulator, proline utilization regulon repressor / proline dehydrogenase / delta 1-pyrroline-5-carboxylate dehydrogenase: putA.
- Glyoxylate <=> Glycolate. Glycolate + Acceptor <=> Glyoxylate + Reduced acceptor (R00476, EC 1.1.99.14). Catalysed by glycolate dehydrogenase FAD-linked subunit: glcD; glycolate dehydrogenase FAD-binding subunit: glcE; glycolate dehydrogenase iron-sulfur subunit: glcF.
- Pyridoxine <=> Pyridoxine phosphate. Pyridoxine + Orthophosphate <=> Pyridoxine phosphate + H2O (R01911, EC 3.1.3.74). Catalysed by sugar-phosphatase / pyridoxal phosphatase: HNO53_07280.
- Hydroxypyruvate <=> 2-Hydroxy-3-oxopropanoate (R01394, EC 5.3.1.22). Catalysed by hydroxypyruvate isomerase: hyi (HNO53_16745), HNO53_17785.
- Glycine <=> L-2-Amino-3-oxobutanoic acid. Acetyl-CoA + Glycine <=> CoA + L-2-Amino-3-oxobutanoic acid (R00371, EC 2.3.1.29). Catalysed by glycine C-acetyltransferase: kbl (HNO53_17705).
- L-Threonine <=> L-2-Amino-3-oxobutanoic acid. L-Threonine + NAD+ <=> L-2-Amino-3-oxobutanoic acid + NADH + H+ (R01465, EC 1.1.1.103). Catalysed by threonine 3-dehydrogenase: tdh (HNO53_17700).
- Ammonia <=> Hydroxylamine. Ammonia + NAD+ + H2O <=> Hydroxylamine + NADH + H+ (R00143, EC 1.7.99.1). Catalysed by nitrite reductase (NO-forming) / hydroxylamine reductase: HNO53_00630.
- Acetate <=> Acetyl-CoA. ATP + Acetate + CoA <=> ADP + Acetyl-CoA + Orthophosphate (R00229, EC 6.2.1.13). Catalysed by acetate---CoA ligase (ADP-forming): HNO53_14220.
- Acetate <=> Acetyl adenylate. ATP + Acetate <=> Diphosphate + Acetyl adenylate (R00316, EC 6.2.1.1). Catalysed by acetyl-CoA synthetase: acs, HNO53_08100.
- Acetyl adenylate <=> Acetyl-CoA. Acetyl adenylate + CoA <=> AMP + Acetyl-CoA (R00236, EC 6.2.1.1). Catalysed by acetyl-CoA synthetase: acs, HNO53_08100.
- Acetaldehyde <=> Acetate. Acetaldehyde + NAD+ + H2O <=> Acetate + NADH + H+ (R00710, EC 1.2.1.3). Catalysed by aldehyde dehydrogenase (NAD+): HNO53_09495, HNO53_21125; alcohol / (R,R)-butanediol / aldehyde dehydrogenase: HNO53_05865.
- Acetaldehyde <=> Acetate. Acetaldehyde + NADP+ + H2O <=> Acetate + NADPH + H+ (R00711, EC 1.2.1.-). Catalysed by aldehyde dehydrogenase: HNO53_16490.
- (S)-Lactate <=> Lactoyl-CoA. Lactoyl-CoA + Propanoate <=> (S)-Lactate + Propanoyl-CoA (R01449, EC 2.8.3.1). Catalysed by propionate CoA-transferase: HNO53_19270.
- Acetyl phosphate <=> Acetate. Acetyl phosphate + H2O <=> Acetate + Orthophosphate (R00317, EC 3.6.1.7). Catalysed by acylphosphatase: yccX (HNO53_10015).
- Pyruvate <=> Acetyl-CoA. Pyruvate + CoA + NAD+ <=> Acetyl-CoA + CO2 + NADH + H+ (R00209, EC 1.2.1.104). Catalysed by pyruvate dehydrogenase E1 component: aceE (HNO53_04260); dihydrolipoyl dehydrogenase: HNO53_03415, lpdA; pyruvate dehydrogenase E2 component (dihydrolipoyllysine-residue acetyltransferase): aceF (HNO53_04265), HNO53_11940.
- Pyruvate <=> (R)-Lactate. (R)-Lactate + Acceptor <=> Pyruvate + Reduced acceptor (R00297, EC 1.1.99.6). Catalysed by D-lactate dehydrogenase: HNO53_01915.
- Pyruvate <=> L-Cysteine. L-Cysteine + H2O <=> Hydrogen sulfide + Pyruvate + Ammonia (R00782, EC 4.4.1.13). Catalysed by cysteine-S-conjugate beta-lyase: HNO53_02030.
- L-Cystine <=> Thiocysteine. L-Cystine + H2O <=> Pyruvate + Ammonia + Thiocysteine (R02408, EC 4.4.1.13). Catalysed by cysteine-S-conjugate beta-lyase: HNO53_02030.
- L-Cysteate <=> 3-Sulfopyruvate. L-Cysteate + 2-Oxoglutarate <=> 3-Sulfopyruvate + L-Glutamate (R02433, EC 2.6.1.1). Catalysed by aspartate aminotransferase: HNO53_13150.
- D-Alanine <=> D-Alanyl-D-alanine. ATP + 2 D-Alanine <=> ADP + Orthophosphate + D-Alanyl-D-alanine (R01150, EC 6.3.2.4). Catalysed by D-alanine-D-alanine ligase: HNO53_13675.
- Pyruvate <=> Mercaptopyruvate. Mercaptopyruvate + Thioredoxin <=> Hydrogen sulfide + Pyruvate + Thioredoxin disulfide (R03105, EC 2.8.1.2). Catalysed by thiosulfate/3-mercaptopyruvate sulfurtransferase: HNO53_08330, HNO53_15300, HNO53_16215.
- L-Cysteine <=> D-Cysteine (R00903, EC 5.1.1.10). Catalysed by amino-acid racemase: HNO53_03605.
- Pyruvate <=> Acetate. Pyruvate + Ubiquinone + H2O <=> Acetate + Ubiquinol + CO2 (R03145, EC 1.2.5.1). Catalysed by pyruvate dehydrogenase (quinone): HNO53_07735.
- 3-Sulfinylpyruvate <=> 3-Sulfino-L-alanine. 3-Sulfino-L-alanine + 2-Oxoglutarate <=> 3-Sulfinylpyruvate + L-Glutamate (R02619, EC 2.6.1.1). Catalysed by aspartate aminotransferase: HNO53_13150.
- L-Cysteine + [Enzyme]-cysteine <=> [Enzyme]-S-sulfanylcysteine. [Enzyme]-cysteine + L-Cysteine <=> [Enzyme]-S-sulfanylcysteine + L-Alanine (R07460, EC 2.8.1.7). Catalysed by cysteine desulfurase: HNO53_17970.
- Mercaptopyruvate <=> L-Cysteine. L-Cysteine + 2-Oxoglutarate <=> Mercaptopyruvate + Glutamate (R00896, EC 2.6.1.1). Catalysed by aspartate aminotransferase: HNO53_13150.
- Phosphoenolpyruvate <=> Pyruvate. Nucleoside triphosphate + Pyruvate <=> NDP + Phosphoenolpyruvate (R02320, EC 2.7.1.40). Catalysed by pyruvate kinase: pyk.
- Oxaloacetate <=> L-Aspartate. L-Aspartate + H2O + Oxygen <=> Oxaloacetate + Ammonia + Hydrogen peroxide (R00357, EC 1.4.3.16). Catalysed by L-aspartate oxidase: nadB.
- Oxaloacetate <=> Pyruvate. Oxaloacetate + 2 Sodium cation <=> Pyruvate + CO2 + 2 Sodium cation (R12212, EC 7.2.4.2). Catalysed by oxaloacetate decarboxylase (Na+ extruding) subunit alpha: oadA (HNO53_02760); oxaloacetate decarboxylase (Na+ extruding) subunit gamma: HNO53_02755; carboxybiotin decarboxylase: HNO53_02765.
- Glyoxylate <=> Glycolate. Glycolate + NAD+ <=> Glyoxylate + NADH + H+ (R00717, EC 1.1.1.29). Catalysed by glycerate dehydrogenase: HNO53_10030.
- 2-Oxoglutarate <=> Succinyl-CoA. 2-Oxoglutarate + CoA + NAD+ <=> Succinyl-CoA + CO2 + NADH + H+ (R08549, EC 1.2.1.105). Catalysed by 2-oxoglutarate dehydrogenase E1 component: HNO53_07185; dihydrolipoyl dehydrogenase: HNO53_03415, lpdA; 2-oxoglutarate dehydrogenase E2 component (dihydrolipoamide succinyltransferase): odhB.
- D-Glutamate <=> D-Glutamine. D-Glutamine + H2O <=> D-Glutamate + Ammonia (R01579, EC 3.5.1.2). Catalysed by glutaminase: glsB.
- L-Glutamine <=> D-Glutamine (R00579, EC 5.1.1.10). Catalysed by amino-acid racemase: HNO53_03605.
- 2-Methylprop-2-enoyl-CoA <=> (S)-3-Hydroxyisobutyryl-CoA. 2-Methylprop-2-enoyl-CoA + H2O <=> (S)-3-Hydroxyisobutyryl-CoA (R04224, EC 4.2.1.17). Catalysed by 3-hydroxyacyl-CoA dehydrogenase / enoyl-CoA hydratase / 3-hydroxybutyryl-CoA epimerase / enoyl-CoA isomerase: fadB.
- (S)-3-Hydroxyisobutyrate <=> (S)-Methylmalonate semialdehyde. (S)-3-Hydroxyisobutyrate + NAD+ <=> (S)-Methylmalonate semialdehyde + NADH + H+ (R05066, EC 1.1.1.31). Catalysed by 3-hydroxyisobutyrate dehydrogenase: mmsB (HNO53_11270), HNO53_21120.
- (S)-Methylmalonate semialdehyde <=> Propanoyl-CoA. (S)-Methylmalonate semialdehyde + CoA + NAD+ <=> Propanoyl-CoA + CO2 + NADH + H+ (R00935, EC 1.2.1.27). Catalysed by malonate-semialdehyde dehydrogenase (acetylating) / methylmalonate-semialdehyde dehydrogenase: HNO53_05920, HNO53_11330, HNO53_17175.
- (S)-Methylmalonate semialdehyde <=> Methylmalonate. (S)-Methylmalonate semialdehyde + NAD+ + H2O <=> Methylmalonate + NADH + H+ (R03869, EC 1.2.1.3). Catalysed by aldehyde dehydrogenase (NAD+): HNO53_09495, HNO53_21125.
- (S)-Methylmalonate semialdehyde <=> L-3-Aminoisobutanoate. L-Alanine + (S)-Methylmalonate semialdehyde <=> Pyruvate + L-3-Aminoisobutanoate (R04187, EC 2.6.1.18). Catalysed by beta-alanine--pyruvate transaminase: HNO53_11325.
- 2-Methylpropanoyl-CoA <=> [Dihydrolipoyllysine-residue (2-methylpropanoyl)transferase] S-(2-methylpropanoyl)dihydrolipoyllysine. 2-Methylpropanoyl-CoA + Enzyme N6-(dihydrolipoyl)lysine <=> CoA + [Dihydrolipoyllysine-residue (2-methylpropanoyl)transferase] S-(2-methylpropanoyl)dihydrolipoyllysine (R02662, EC 2.3.1.168). Catalysed by 2-oxoisovalerate dehydrogenase E2 component (dihydrolipoyl transacylase): HNO53_10665.
- (9Z,12Z,15Z)-Octadecatrienoic acid <=> Phosphatidylcholine. Phosphatidylcholine + H2O <=> 1-Acyl-sn-glycero-3-phosphocholine + (9Z,12Z,15Z)-Octadecatrienoic acid (R07859, EC 3.1.1.4). Catalysed by phospholipase A1/A2: HNO53_07855.
- (9Z,12Z,15Z)-Octadecatrienoic acid <=> Phosphatidylcholine. Phosphatidylcholine + H2O <=> 2-Acyl-sn-glycero-3-phosphocholine + (9Z,12Z,15Z)-Octadecatrienoic acid (R07860, EC 3.1.1.32). Catalysed by phospholipase A1/A2: HNO53_07855.
- Phenylpyruvate <=> 2-Hydroxyphenylacetate. Phenylpyruvate + Oxygen <=> 2-Hydroxyphenylacetate + CO2 (R01372, EC 1.13.11.27). Catalysed by 4-hydroxyphenylpyruvate dioxygenase: hppD.
- 2-Phenylacetamide <=> Phenylacetic acid. 2-Phenylacetamide + H2O <=> Phenylacetic acid + Ammonia (R02540, EC 3.5.1.4). Catalysed by amidase: HNO53_15510.
- L-Phenylalanine <=> 2-Phenylacetamide. L-Phenylalanine + Oxygen <=> 2-Phenylacetamide + CO2 (R00698, EC 1.11.1.21). Catalysed by catalase-peroxidase: katG (HNO53_06585), katG (HNO53_12185).
- L-Phenylalanine <=> L-Tyrosine. Tetrahydrobiopterin + L-Phenylalanine + Oxygen <=> Dihydrobiopterin + L-Tyrosine + H2O (R01795, EC 1.14.16.1). Catalysed by phenylalanine-4-hydroxylase: HNO53_11760.
- 4-Hydroxy-3-methoxy-benzaldehyde <=> Vanillate. 4-Hydroxy-3-methoxy-benzaldehyde + NAD+ + H2O <=> Vanillate + NADH + H+ (R05699, EC 1.2.1.67). Catalysed by vanillin dehydrogenase: HNO53_19315.
- Ferulate <=> Feruloyl-CoA. Ferulate + CoA + ATP <=> Feruloyl-CoA + Products of ATP breakdown (R05744, EC 6.2.1.34). Catalysed by trans-feruloyl-CoA synthase: HNO53_19305.
- 4-Coumaryl alcohol <=> p-Hydroxyphenyl lignin (R04007, EC 1.11.1.21). Catalysed by catalase-peroxidase: katG.
